MEint885Balanced (celawson87/reverseEcology): Methylglyoxal Metabolism|Glycerolipid and Glycerophospholipid Metabolism in Bacteria|Entner-Doudoroff Pathway|Pyruvate metabolism II: acetyl-CoA, acetogenesis from pyruvate
Organism: an organism or community that the file does not name
6 reactions and 1 gene.

1. aldehyde dehydrogenase (glyoxylate, NAD)
   H2O + NAD + Glyoxalate <=> 2 H+ + NADH + Oxalate  (cytoplasm)
   Genes: kb|g.236093.CDS.805

2. Imidazole acetaldehyde:NAD+ oxidoreductase, EC 1.2.1.3
   H2O + NAD + Imidazole acetaldehyde => 2 H+ + NADH + 4-Imidazoleacetate  (cytoplasm)
   Genes: kb|g.236093.CDS.805

3. Acetaldehyde:NAD+ oxidoreductase, EC 1.2.1.3, 1.2.1.5
   Acetaldehyde + H2O + NAD => 2 H+ + NADH + Acetate  (cytoplasm)
   Genes: kb|g.236093.CDS.805

4. 4-Aminobutyraldehyde:NAD+ oxidoreductase, EC 1.2.1.3
   H2O + NADP + 4-Aminobutanal => 2 H+ + NADPH + GABA  (cytoplasm)
   Genes: kb|g.236093.CDS.805

5. aldehyde dehydrogenase (aminoacetaldehyde, NAD)
   H2O + NAD + Aminoacetaldehyde => Glycine + 2 H+ + NADH  (cytoplasm)
   Genes: kb|g.236093.CDS.805

6. D-Glyceraldehyde:NAD+ oxidoreductase, EC 1.2.1.3
   H2O + NAD + D-Glyceraldehyde => 2 H+ + NADH + Glycerate  (cytoplasm)
   Genes: kb|g.236093.CDS.805